A KEGG organism pathway
Organism: Legionella waltersii (Prokaryotes > Bacteria > other Gammaproteobacteria > Legionella)
Derived from the reference map by orthology, which does not show that the pathway is active here.

Reaction sequence 1
1) D-Fructose 6-phosphate => D-Glucosamine 6-phosphate. L-Glutamine + D-Fructose 6-phosphate <=> L-Glutamate + D-Glucosamine 6-phosphate (R00768, EC 2.6.1.16). Catalysed by glutamine---fructose-6-phosphate transaminase (isomerizing): glmS (SAMEA4504053_3365).
2) D-Glucosamine 6-phosphate => alpha-D-Glucosamine 1-phosphate. alpha-D-Glucosamine 1-phosphate <=> D-Glucosamine 6-phosphate (R02060, EC 5.4.2.10). Catalysed by phosphoglucosamine mutase: glmM (SAMEA4504053_3294).
3) alpha-D-Glucosamine 1-phosphate => N-Acetyl-alpha-D-glucosamine 1-phosphate. Acetyl-CoA + alpha-D-Glucosamine 1-phosphate <=> CoA + N-Acetyl-alpha-D-glucosamine 1-phosphate (R05332, EC 2.3.1.157). Catalysed by bifunctional UDP-N-acetylglucosamine pyrophosphorylase / glucosamine-1-phosphate N-acetyltransferase: glmU (SAMEA4504053_3405).
4) N-Acetyl-alpha-D-glucosamine 1-phosphate => UDP-N-acetyl-alpha-D-glucosamine. UTP + N-Acetyl-alpha-D-glucosamine 1-phosphate <=> Diphosphate + UDP-N-acetyl-alpha-D-glucosamine (R00416, EC 2.7.7.23). Catalysed by bifunctional UDP-N-acetylglucosamine pyrophosphorylase / glucosamine-1-phosphate N-acetyltransferase: glmU.
5) UDP-N-acetyl-alpha-D-glucosamine => UDP-N-acetyl-3-(1-carboxyvinyl)-D-glucosamine. Phosphoenolpyruvate + UDP-N-acetyl-alpha-D-glucosamine <=> UDP-N-acetyl-3-(1-carboxyvinyl)-D-glucosamine + Orthophosphate (R00660, EC 2.5.1.7). Catalysed by UDP-N-acetylglucosamine 1-carboxyvinyltransferase: murA (SAMEA4504053_1177).
6) UDP-N-acetyl-3-(1-carboxyvinyl)-D-glucosamine => UDP-N-acetylmuramate. UDP-N-acetylmuramate + NAD+ <=> UDP-N-acetyl-3-(1-carboxyvinyl)-D-glucosamine + NADH + H+ (R03191, EC 1.3.1.98). Catalysed by UDP-N-acetylmuramate dehydrogenase: murB (SAMEA4504053_3100). Alternatively: UDP-N-acetylmuramate + NADP+ <=> UDP-N-acetyl-3-(1-carboxyvinyl)-D-glucosamine + NADPH + H+ (R03192, EC 1.3.1.98). Catalysed by UDP-N-acetylmuramate dehydrogenase: murB.

Reaction sequence 2
1) D-Ribulose 5-phosphate => D-Arabinose 5-phosphate. D-Arabinose 5-phosphate <=> D-Ribulose 5-phosphate (R01530, EC 5.3.1.13). Catalysed by arabinose-5-phosphate isomerase: gutQ (SAMEA4504053_1170).
2) D-Arabinose 5-phosphate => 3-Deoxy-D-manno-octulosonate 8-phosphate. 3-Deoxy-D-manno-octulosonate 8-phosphate + Orthophosphate <=> Phosphoenolpyruvate + D-Arabinose 5-phosphate + H2O (R03254, EC 2.5.1.55). Catalysed by 2-dehydro-3-deoxyphosphooctonate aldolase (KDO 8-P synthase): kdsA (SAMEA4504053_1406).
3) 3-Deoxy-D-manno-octulosonate 8-phosphate => 3-Deoxy-D-manno-octulosonate. 3-Deoxy-D-manno-octulosonate 8-phosphate + H2O <=> 3-Deoxy-D-manno-octulosonate + Orthophosphate (R03350, EC 3.1.3.45). Catalysed by 3-deoxy-D-manno-octulosonate 8-phosphate phosphatase (KDO 8-P phosphatase): kdsC (SAMEA4504053_1169).
4) 3-Deoxy-D-manno-octulosonate => CMP-3-deoxy-D-manno-octulosonate. CTP + 3-Deoxy-D-manno-octulosonate <=> Diphosphate + CMP-3-deoxy-D-manno-octulosonate (R03351, EC 2.7.7.38). Catalysed by 3-deoxy-manno-octulosonate cytidylyltransferase (CMP-KDO synthetase): kdsB (SAMEA4504053_1349).

Reaction sequence 3
1) UDP-N,N'-diacetylbacillosamine => 2,4-Diacetamido-2,4,6-trideoxy-D-mannopyranose. UDP-N,N'-diacetylbacillosamine + H2O <=> UDP + 2,4-Diacetamido-2,4,6-trideoxy-D-mannopyranose (R10187, EC 3.2.1.184). Catalysed by GDP/UDP-N,N'-diacetylbacillosamine 2-epimerase (hydrolysing): neuC (SAMEA4504053_1067).
2) 2,4-Diacetamido-2,4,6-trideoxy-D-mannopyranose => N,N'-Diacetyllegionaminate. 2,4-Diacetamido-2,4,6-trideoxy-D-mannopyranose + Phosphoenolpyruvate + H2O <=> N,N'-Diacetyllegionaminate + Orthophosphate (R10304, EC 2.5.1.101). Catalysed by N,N'-diacetyllegionaminate synthase: spsE (SAMEA4504053_1066).
3) N,N'-Diacetyllegionaminate => CMP-N,N'-diacetyllegionaminate. CTP + N,N'-Diacetyllegionaminate <=> CMP-N,N'-diacetyllegionaminate + Diphosphate (R10182, EC 2.7.7.82). Catalysed by CMP-N,N'-diacetyllegionaminic acid synthase: neuA (SAMEA4504053_1065).

Reaction sequence 4
1) D-Fructose 6-phosphate <=> D-Mannose 6-phosphate. D-Mannose 6-phosphate <=> D-Fructose 6-phosphate (R00772, EC 5.3.1.8). Catalysed by mannose-1-phosphate guanylyltransferase / mannose-6-phosphate isomerase: algA (SAMEA4504053_3417).
2) D-Mannose 6-phosphate <=> D-Mannose 1-phosphate (R01818, EC 5.4.2.8). Catalysed by phosphomannomutase / phosphoglucomutase: manB (SAMEA4504053_0947).
3) D-Mannose 1-phosphate => GDP-mannose. GTP + D-Mannose 1-phosphate <=> Diphosphate + GDP-mannose (R00885, EC 2.7.7.13). Catalysed by mannose-1-phosphate guanylyltransferase / mannose-6-phosphate isomerase: algA.

Reaction sequence 5 (genes listed for only part of it)
1) UDP-N-acetyl-alpha-D-glucosamine => UDP-N-acetyl-2-amino-2-deoxy-D-glucuronate. UDP-N-acetyl-alpha-D-glucosamine + 2 NAD+ + H2O <=> UDP-N-acetyl-2-amino-2-deoxy-D-glucuronate + 2 NADH + 2 H+ (R00421, EC 1.1.1.136). Catalysed by UDP-N-acetyl-D-glucosamine dehydrogenase: algD (SAMEA4504053_1070).
2) UDP-N-acetyl-2-amino-2-deoxy-D-glucuronate => UDP-2-acetamido-2-deoxy-alpha-D-ribo-hex-3-uluronate. UDP-N-acetyl-2-amino-2-deoxy-D-glucuronate + NAD+ <=> UDP-2-acetamido-2-deoxy-alpha-D-ribo-hex-3-uluronate + NADH + H+ (R10140, EC 1.1.1.335). Catalysed by UDP-N-acetyl-2-amino-2-deoxyglucuronate dehydrogenase: gfo (SAMEA4504053_1071).
3) UDP-2-acetamido-2-deoxy-alpha-D-ribo-hex-3-uluronate => UDP-2-acetamido-3-amino-2,3-dideoxy-alpha-D-glucuronate. UDP-2-acetamido-2-deoxy-alpha-D-ribo-hex-3-uluronate + L-Glutamate <=> UDP-2-acetamido-3-amino-2,3-dideoxy-alpha-D-glucuronate + 2-Oxoglutarate (R10141, EC 2.6.1.98). Catalysed by UDP-2-acetamido-2-deoxy-ribo-hexuluronate aminotransferase: arnB (SAMEA4504053_1597).
4) UDP-2-acetamido-3-amino-2,3-dideoxy-alpha-D-glucuronate => UDP-2,3-diacetamido-2,3-dideoxy-alpha-D-glucuronate. Acetyl-CoA + UDP-2-acetamido-3-amino-2,3-dideoxy-alpha-D-glucuronate <=> CoA + UDP-2,3-diacetamido-2,3-dideoxy-alpha-D-glucuronate (R10100, EC 2.3.1.201). Catalysed by UDP-2-acetamido-3-amino-2,3-dideoxy-glucuronate N-acetyltransferase: SAMEA4504053_1072.
5) UDP-2,3-diacetamido-2,3-dideoxy-alpha-D-glucuronate => UDP-2,3-diacetamido-2,3-dideoxy-alpha-D-mannuronate. Reaction R09600. No gene is listed for this step.

Reaction sequence 6 (genes listed for only part of it)
1) D-Glucose 1-phosphate => dTDP-glucose. dTTP + D-Glucose 1-phosphate <=> Diphosphate + dTDP-glucose (R02328, EC 2.7.7.24). Catalysed by glucose-1-phosphate thymidylyltransferase: rmlA2 (SAMEA4504053_1094).
2) dTDP-glucose => dTDP-4-oxo-6-deoxy-D-glucose. dTDP-glucose <=> dTDP-4-oxo-6-deoxy-D-glucose + H2O (R06513, EC 4.2.1.46). Catalysed by dTDP-glucose 4,6-dehydratase: rmlB (SAMEA4504053_1093).
3) dTDP-4-oxo-6-deoxy-D-glucose => dTDP-4-dehydro-beta-L-rhamnose. Reaction R06514. No gene is listed for this step.
4) dTDP-4-dehydro-beta-L-rhamnose => dTDP-L-rhamnose. dTDP-L-rhamnose + NADP+ <=> dTDP-4-dehydro-beta-L-rhamnose + NADPH + H+ (R02777, EC 1.1.1.133). Catalysed by dTDP-4-dehydrorhamnose reductase: rfbD (SAMEA4504053_1076).

Reaction sequence 7 (genes listed for only part of it)
1) 1,6-Anhydro-N-acetyl-beta-muramate => N-Acetylmuramic acid 6-phosphate. ATP + 1,6-Anhydro-N-acetyl-beta-muramate + H2O <=> ADP + N-Acetylmuramic acid 6-phosphate (R12755, EC 2.7.1.170). Catalysed by anhydro-N-acetylmuramic acid kinase: anmK (SAMEA4504053_1577).
2) N-Acetylmuramic acid 6-phosphate => N-Acetylmuramate. Reaction R11785. No gene is listed for this step.
3) N-Acetylmuramate => N-Acetylmuramic acid alpha-1-phosphate. N-Acetylmuramate + ATP <=> N-Acetylmuramic acid alpha-1-phosphate + ADP (R11024, EC 2.7.1.221). Catalysed by N-acetylmuramate 1-kinase: SAMEA4504053_0621.
4) N-Acetylmuramic acid alpha-1-phosphate => UDP-N-acetylmuramate. N-Acetylmuramic acid alpha-1-phosphate + UTP <=> UDP-N-acetylmuramate + Diphosphate (R11025, EC 2.7.7.99). Catalysed by N-acetyl-alpha-D-muramate 1-phosphate uridylyltransferase: rmlA1 (SAMEA4504053_0620).

Reaction sequence 8 (genes listed for only part of it)
1) alpha-D-Glucose => alpha-D-Glucose 6-phosphate. ATP + alpha-D-Glucose <=> ADP + alpha-D-Glucose 6-phosphate (R01786, EC 2.7.1.2). Catalysed by glucokinase: glk (SAMEA4504053_0736).
2) alpha-D-Glucose 6-phosphate => D-Glucose 1-phosphate. D-Glucose 1-phosphate <=> alpha-D-Glucose 6-phosphate (R00959, EC 5.4.2.2). Catalysed by phosphomannomutase / phosphoglucomutase: manB.
3) D-Glucose 1-phosphate => UDP-glucose. Reaction R00289. No gene is listed for this step.

Reaction sequence 9 (genes listed for only part of it)
1) UDP-N-acetyl-alpha-D-glucosamine => UDP-2-acetamido-2,6-dideoxy-beta-L-arabino-hexos-4-ulose. UDP-N-acetyl-alpha-D-glucosamine <=> UDP-2-acetamido-2,6-dideoxy-beta-L-arabino-hexos-4-ulose + H2O (R09697, EC 4.2.1.115). Catalysed by UDP-N-acetylglucosamine 4,6-dehydratase: capD_1 (SAMEA4504053_1075).
2) UDP-2-acetamido-2,6-dideoxy-beta-L-arabino-hexos-4-ulose => UDP-2-acetamido-2,6-dideoxy-beta-L-lyxo-4-hexulose. Reaction R12553. No gene is listed for this step.
3) UDP-2-acetamido-2,6-dideoxy-beta-L-lyxo-4-hexulose => UDP-2-acetamido-2,6-dideoxy-beta-L-talose. Reaction R12552. No gene is listed for this step.
4) UDP-2-acetamido-2,6-dideoxy-beta-L-talose <=> UDP-N-acetyl-beta-L-fucosamine (R10676, EC 5.1.3.28). Catalysed by UDP-N-acetyl-L-fucosamine synthase: wecB (SAMEA4504053_1074).

Reaction sequence 10 (genes listed for only part of it)
1) Sedoheptulose 7-phosphate <=> D-glycero-alpha-D-manno-Heptose 7-phosphate (R09769, EC 5.3.1.28). Catalysed by D-sedoheptulose 7-phosphate isomerase: gmhA (SAMEA4504053_3504).
2) D-glycero-alpha-D-manno-Heptose 7-phosphate => D-glycero-alpha-D-manno-Heptose 1,7-bisphosphate. Reaction R09770. No gene is listed for this step.
3) D-glycero-alpha-D-manno-Heptose 1,7-bisphosphate => D-glycero-alpha-D-manno-Heptose 1-phosphate. D-glycero-alpha-D-manno-Heptose 1,7-bisphosphate + H2O <=> D-glycero-alpha-D-manno-Heptose 1-phosphate + Orthophosphate (R09771, EC 3.1.3.83). Catalysed by D-glycero-D-manno-heptose 1,7-bisphosphate phosphatase: gmhB (SAMEA4504053_2037).
4) D-glycero-alpha-D-manno-Heptose 1-phosphate => GDP-D-glycero-alpha-D-manno-heptose. Reaction R09772. No gene is listed for this step.

Further reactions
* Sedoheptulose 7-phosphate <=> D-glycero-beta-D-manno-Heptose 7-phosphate (R05645, EC 5.3.1.28). Catalysed by D-sedoheptulose 7-phosphate isomerase: gmhA.
* D-glycero-beta-D-manno-Heptose 1,7-bisphosphate => D-glycero-beta-D-manno-Heptose 1-phosphate. D-glycero-beta-D-manno-Heptose 1,7-bisphosphate + H2O <=> D-glycero-beta-D-manno-Heptose 1-phosphate + Orthophosphate (R05647, EC 3.1.3.82). Catalysed by D-glycero-D-manno-heptose 1,7-bisphosphate phosphatase: gmhB.
* CDP-4-dehydro-6-deoxy-D-glucose => CDP-4-dehydro-3,6-dideoxy-D-glucose. CDP-4-dehydro-3,6-dideoxy-D-glucose + NAD+ + H2O <=> CDP-4-dehydro-6-deoxy-D-glucose + NADH + H+ (R03391, EC 1.17.1.1). Catalysed by CDP-4-dehydro-6-deoxyglucose reductase, E3: ascD (SAMEA4504053_3453).
* CDP-4-dehydro-6-deoxy-D-glucose => CDP-4-dehydro-3,6-dideoxy-D-glucose. CDP-4-dehydro-3,6-dideoxy-D-glucose + NADP+ + H2O <=> CDP-4-dehydro-6-deoxy-D-glucose + NADPH + H+ (R03392, EC 1.17.1.1). Catalysed by CDP-4-dehydro-6-deoxyglucose reductase, E3: ascD.
* GDP-mannose => GDP-4-dehydro-6-deoxy-D-mannose. GDP-mannose <=> GDP-4-dehydro-6-deoxy-D-mannose + H2O (R00888, EC 4.2.1.47). Catalysed by GDPmannose 4,6-dehydratase: gmd (SAMEA4504053_1118).
* dTDP-4-oxo-6-deoxy-D-glucose => dTDP-4-amino-4,6-dideoxy-D-galactose. dTDP-4-amino-4,6-dideoxy-D-galactose + 2-Oxoglutarate <=> dTDP-4-oxo-6-deoxy-D-glucose + L-Glutamate (R04438, EC 2.6.1.59). Catalysed by dTDP-4-amino-4,6-dideoxygalactose transaminase: btrR (SAMEA4504053_1095).
* UDP-glucose <=> UDP-alpha-D-galactose (R00291, EC 5.1.3.2). Catalysed by UDP-glucose 4-epimerase: galE_2 (SAMEA4504053_3309).
* alpha-D-Glucose 6-phosphate <=> D-Fructose 6-phosphate (R13199, EC 5.3.1.9). Catalysed by glucose-6-phosphate isomerase: pgi (SAMEA4504053_1092).
* N-Acetyl-D-glucosamine => N-Acetyl-alpha-D-glucosamine 1-phosphate. N-Acetyl-D-glucosamine + ATP <=> N-Acetyl-alpha-D-glucosamine 1-phosphate + ADP (R08968, EC 2.7.1.162, 2.7.1.-). Catalysed by N-acetylmuramate 1-kinase: SAMEA4504053_0621.

This pathway is Biosynthesis of nucleotide sugars - Legionella waltersii.
KEGG pathway lwa01250
Class: Pathway map

Modules complete in this genome
* CMP-KDO biosynthesis, ribulose-5P => CMP-KDO (M00063)
* UDP-GlcNAc biosynthesis, prokaryotes, Fru-6P => UDP-GlcNAc (M00909)
* UDP-MurNAc biosynthesis, Fru-6P => UDP-MurNAc (M00995)
* CMP-Leg5Ac7Ac biosynthesis, UDP-BacNAc4NAc => CMP-Leg5Ac7Ac (M01011)
* GDP-Man biosynthesis, Fru-6P => GDP-Man (M01000)
